A KEGG organism pathway
Organism: Candidatus Melainabacteria bacterium MEL.A1 (Prokaryotes > Bacteria > Melainabacteria > unclassified Melainabacteria)
Genes are placed on KEGG's reference pathway by orthology. The organism may not use every step.

## Reaction sequence 1
1. Acetyl-[acyl-carrier protein] + Malonyl-[acyl-carrier protein] => Acetoacetyl-[acp]. Acetyl-[acyl-carrier protein] + Malonyl-[acyl-carrier protein] <=> Acetoacetyl-[acp] + CO2 + Acyl-carrier protein (R04355, EC 2.3.1.179, 2.3.1.41). Catalysed by 3-oxoacyl-[acyl-carrier-protein] synthase I: BHV42_05560; 3-oxoacyl-[acyl-carrier-protein] synthase II: BHV42_05170, BHV42_05550.
2. Acetoacetyl-[acp] => (3R)-3-Hydroxybutanoyl-[acyl-carrier protein]. (3R)-3-Hydroxybutanoyl-[acyl-carrier protein] + NADP+ <=> Acetoacetyl-[acp] + NADPH + H+ (R04533, EC 1.1.1.100). Catalysed by 3-oxoacyl-[acyl-carrier protein] reductase: BHV42_05180.
3. (3R)-3-Hydroxybutanoyl-[acyl-carrier protein] => But-2-enoyl-[acyl-carrier protein]. (3R)-3-Hydroxybutanoyl-[acyl-carrier protein] <=> But-2-enoyl-[acyl-carrier protein] + H2O (R04428, EC 4.2.1.59). Catalysed by 3-hydroxyacyl-[acyl-carrier-protein] dehydratase: BHV42_06470.
4. But-2-enoyl-[acyl-carrier protein] => Butyryl-[acp]. Butyryl-[acp] + NAD+ <=> But-2-enoyl-[acyl-carrier protein] + NADH + H+ (R04429, EC 1.3.1.9). Catalysed by enoyl-[acyl-carrier protein] reductase I: BHV42_03740. Alternatively: Butyryl-[acp] + NADP+ <=> But-2-enoyl-[acyl-carrier protein] + NADPH + H+ (R04430, EC 1.3.1.10). Catalysed by enoyl-[acyl-carrier protein] reductase I: BHV42_03740.
5. Butyryl-[acp] + Malonyl-[acyl-carrier protein] => 3-Oxohexanoyl-[acp]. Butyryl-[acp] + Malonyl-[acyl-carrier protein] <=> 3-Oxohexanoyl-[acp] + CO2 + Acyl-carrier protein (R04952, EC 2.3.1.179, 2.3.1.41). Catalysed by 3-oxoacyl-[acyl-carrier-protein] synthase I: BHV42_05560; 3-oxoacyl-[acyl-carrier-protein] synthase II: BHV42_05170, BHV42_05550.
6. 3-Oxohexanoyl-[acp] => (3R)-3-Hydroxyhexanoyl-[acyl-carrier protein]. (3R)-3-Hydroxyhexanoyl-[acyl-carrier protein] + NADP+ <=> 3-Oxohexanoyl-[acp] + NADPH + H+ (R04953, EC 1.1.1.100). Catalysed by 3-oxoacyl-[acyl-carrier protein] reductase: BHV42_05180.
7. (3R)-3-Hydroxyhexanoyl-[acyl-carrier protein] => trans-Hex-2-enoyl-[acp]. (3R)-3-Hydroxyhexanoyl-[acyl-carrier protein] <=> trans-Hex-2-enoyl-[acp] + H2O (R04954, EC 4.2.1.59). Catalysed by 3-hydroxyacyl-[acyl-carrier-protein] dehydratase: BHV42_06470.
8. trans-Hex-2-enoyl-[acp] => Hexanoyl-[acp]. Hexanoyl-[acp] + NAD+ <=> trans-Hex-2-enoyl-[acp] + NADH + H+ (R04955, EC 1.3.1.9). Catalysed by enoyl-[acyl-carrier protein] reductase I: BHV42_03740. Alternatively: Hexanoyl-[acp] + NADP+ <=> trans-Hex-2-enoyl-[acp] + NADPH + H+ (R04956, EC 1.3.1.10). Catalysed by enoyl-[acyl-carrier protein] reductase I: BHV42_03740.
9. Hexanoyl-[acp] + Malonyl-[acyl-carrier protein] => 3-Oxooctanoyl-[acp]. Hexanoyl-[acp] + Malonyl-[acyl-carrier protein] <=> 3-Oxooctanoyl-[acp] + CO2 + Acyl-carrier protein (R04957, EC 2.3.1.179, 2.3.1.41). Catalysed by 3-oxoacyl-[acyl-carrier-protein] synthase I: BHV42_05560; 3-oxoacyl-[acyl-carrier-protein] synthase II: BHV42_05170, BHV42_05550.
10. 3-Oxooctanoyl-[acp] => (3R)-3-Hydroxyoctanoyl-[acyl-carrier protein]. (3R)-3-Hydroxyoctanoyl-[acyl-carrier protein] + NADP+ <=> 3-Oxooctanoyl-[acp] + NADPH + H+ (R04536, EC 1.1.1.100). Catalysed by 3-oxoacyl-[acyl-carrier protein] reductase: BHV42_05180.
11. (3R)-3-Hydroxyoctanoyl-[acyl-carrier protein] => trans-Oct-2-enoyl-[acp]. (3R)-3-Hydroxyoctanoyl-[acyl-carrier protein] <=> trans-Oct-2-enoyl-[acp] + H2O (R04537, EC 4.2.1.59). Catalysed by 3-hydroxyacyl-[acyl-carrier-protein] dehydratase: BHV42_06470.
12. trans-Oct-2-enoyl-[acp] => Octanoyl-[acp]. Octanoyl-[acp] + NAD+ <=> trans-Oct-2-enoyl-[acp] + NADH + H+ (R04958, EC 1.3.1.9). Catalysed by enoyl-[acyl-carrier protein] reductase I: BHV42_03740. Alternatively: Octanoyl-[acp] + NADP+ <=> trans-Oct-2-enoyl-[acp] + NADPH + H+ (R04959, EC 1.3.1.10). Catalysed by enoyl-[acyl-carrier protein] reductase I: BHV42_03740.
13. Octanoyl-[acp] + Malonyl-[acyl-carrier protein] => 3-Oxodecanoyl-[acp]. Octanoyl-[acp] + Malonyl-[acyl-carrier protein] <=> 3-Oxodecanoyl-[acp] + CO2 + Acyl-carrier protein (R04960, EC 2.3.1.179, 2.3.1.41). Catalysed by 3-oxoacyl-[acyl-carrier-protein] synthase I: BHV42_05560; 3-oxoacyl-[acyl-carrier-protein] synthase II: BHV42_05170, BHV42_05550.
14. 3-Oxodecanoyl-[acp] => (3R)-3-Hydroxydecanoyl-[acyl-carrier protein]. (3R)-3-Hydroxydecanoyl-[acyl-carrier protein] + NADP+ <=> 3-Oxodecanoyl-[acp] + NADPH (R04534, EC 1.1.1.100). Catalysed by 3-oxoacyl-[acyl-carrier protein] reductase: BHV42_05180.
15. (3R)-3-Hydroxydecanoyl-[acyl-carrier protein] => trans-Dec-2-enoyl-[acp]. (3R)-3-Hydroxydecanoyl-[acyl-carrier protein] <=> trans-Dec-2-enoyl-[acp] + H2O (R04535, EC 4.2.1.59). Catalysed by 3-hydroxyacyl-[acyl-carrier-protein] dehydratase: BHV42_06470.
16. trans-Dec-2-enoyl-[acp] => Decanoyl-[acp]. Decanoyl-[acp] + NAD+ <=> trans-Dec-2-enoyl-[acp] + NADH + H+ (R04961, EC 1.3.1.9). Catalysed by enoyl-[acyl-carrier protein] reductase I: BHV42_03740. Alternatively: Decanoyl-[acp] + NADP+ <=> trans-Dec-2-enoyl-[acp] + NADPH + H+ (R04962, EC 1.3.1.10). Catalysed by enoyl-[acyl-carrier protein] reductase I: BHV42_03740.
17. Decanoyl-[acp] + Malonyl-[acyl-carrier protein] => 3-Oxododecanoyl-[acp]. Decanoyl-[acp] + Malonyl-[acyl-carrier protein] <=> 3-Oxododecanoyl-[acp] + CO2 + Acyl-carrier protein (R04963, EC 2.3.1.179, 2.3.1.41). Catalysed by 3-oxoacyl-[acyl-carrier-protein] synthase I: BHV42_05560; 3-oxoacyl-[acyl-carrier-protein] synthase II: BHV42_05170, BHV42_05550.
18. 3-Oxododecanoyl-[acp] => (3R)-3-Hydroxydodecanoyl-[acyl-carrier protein]. (3R)-3-Hydroxydodecanoyl-[acyl-carrier protein] + NADP+ <=> 3-Oxododecanoyl-[acp] + NADPH + H+ (R04964, EC 1.1.1.100). Catalysed by 3-oxoacyl-[acyl-carrier protein] reductase: BHV42_05180.
19. (3R)-3-Hydroxydodecanoyl-[acyl-carrier protein] => trans-Dodec-2-enoyl-[acp]. (3R)-3-Hydroxydodecanoyl-[acyl-carrier protein] <=> trans-Dodec-2-enoyl-[acp] + H2O (R04965, EC 4.2.1.59). Catalysed by 3-hydroxyacyl-[acyl-carrier-protein] dehydratase: BHV42_06470.
20. trans-Dodec-2-enoyl-[acp] => Dodecanoyl-[acyl-carrier protein]. Dodecanoyl-[acyl-carrier protein] + NAD+ <=> trans-Dodec-2-enoyl-[acp] + NADH + H+ (R04724, EC 1.3.1.9). Catalysed by enoyl-[acyl-carrier protein] reductase I: BHV42_03740. Alternatively: Dodecanoyl-[acyl-carrier protein] + NADP+ <=> trans-Dodec-2-enoyl-[acp] + NADPH + H+ (R04725, EC 1.3.1.10). Catalysed by enoyl-[acyl-carrier protein] reductase I: BHV42_03740.
21. Dodecanoyl-[acyl-carrier protein] + Malonyl-[acyl-carrier protein] => 3-Oxotetradecanoyl-[acp]. Dodecanoyl-[acyl-carrier protein] + Malonyl-[acyl-carrier protein] <=> 3-Oxotetradecanoyl-[acp] + CO2 + Acyl-carrier protein (R04726, EC 2.3.1.179, 2.3.1.41). Catalysed by 3-oxoacyl-[acyl-carrier-protein] synthase I: BHV42_05560; 3-oxoacyl-[acyl-carrier-protein] synthase II: BHV42_05170, BHV42_05550.
22. 3-Oxotetradecanoyl-[acp] => (3R)-3-Hydroxytetradecanoyl-[acyl-carrier protein]. (3R)-3-Hydroxytetradecanoyl-[acyl-carrier protein] + NADP+ <=> 3-Oxotetradecanoyl-[acp] + NADPH + H+ (R04566, EC 1.1.1.100). Catalysed by 3-oxoacyl-[acyl-carrier protein] reductase: BHV42_05180.
23. (3R)-3-Hydroxytetradecanoyl-[acyl-carrier protein] => trans-Tetradec-2-enoyl-[acp]. (3R)-3-Hydroxytetradecanoyl-[acyl-carrier protein] <=> trans-Tetradec-2-enoyl-[acp] + H2O (R04568, EC 4.2.1.59). Catalysed by 3-hydroxyacyl-[acyl-carrier-protein] dehydratase: BHV42_06470.
24. trans-Tetradec-2-enoyl-[acp] => Tetradecanoyl-[acp]. Tetradecanoyl-[acp] + NAD+ <=> trans-Tetradec-2-enoyl-[acp] + NADH + H+ (R04966, EC 1.3.1.9). Catalysed by enoyl-[acyl-carrier protein] reductase I: BHV42_03740. Alternatively: Tetradecanoyl-[acp] + NADP+ <=> trans-Tetradec-2-enoyl-[acp] + NADPH + H+ (R04967, EC 1.3.1.10). Catalysed by enoyl-[acyl-carrier protein] reductase I: BHV42_03740.
25. Tetradecanoyl-[acp] + Malonyl-[acyl-carrier protein] => 3-Oxohexadecanoyl-[acp]. Tetradecanoyl-[acp] + Malonyl-[acyl-carrier protein] <=> 3-Oxohexadecanoyl-[acp] + CO2 + Acyl-carrier protein (R04968, EC 2.3.1.179, 2.3.1.41). Catalysed by 3-oxoacyl-[acyl-carrier-protein] synthase I: BHV42_05560; 3-oxoacyl-[acyl-carrier-protein] synthase II: BHV42_05170, BHV42_05550.
26. 3-Oxohexadecanoyl-[acp] => (3R)-3-Hydroxypalmitoyl-[acyl-carrier protein]. (3R)-3-Hydroxypalmitoyl-[acyl-carrier protein] + NADP+ <=> 3-Oxohexadecanoyl-[acp] + NADPH + H+ (R04543, EC 1.1.1.100). Catalysed by 3-oxoacyl-[acyl-carrier protein] reductase: BHV42_05180.
27. (3R)-3-Hydroxypalmitoyl-[acyl-carrier protein] => trans-Hexadec-2-enoyl-[acp]. (3R)-3-Hydroxypalmitoyl-[acyl-carrier protein] <=> trans-Hexadec-2-enoyl-[acp] + H2O (R04544, EC 4.2.1.59). Catalysed by 3-hydroxyacyl-[acyl-carrier-protein] dehydratase: BHV42_06470.
28. trans-Hexadec-2-enoyl-[acp] => Hexadecanoyl-[acp]. Hexadecanoyl-[acp] + NAD+ <=> trans-Hexadec-2-enoyl-[acp] + NADH + H+ (R04969, EC 1.3.1.9). Catalysed by enoyl-[acyl-carrier protein] reductase I: BHV42_03740. Alternatively: Hexadecanoyl-[acp] + NADP+ <=> trans-Hexadec-2-enoyl-[acp] + NADPH + H+ (R04970, EC 1.3.1.10). Catalysed by enoyl-[acyl-carrier protein] reductase I: BHV42_03740.

## Reaction sequence 2 (genes listed for only part of it)
1. Acetyl-CoA => Malonyl-CoA. ATP + Acetyl-CoA + HCO3- <=> ADP + Orthophosphate + Malonyl-CoA (R00742, EC 6.4.1.2). Catalysed by acetyl-CoA carboxylase, biotin carboxylase subunit: BHV42_03435; acetyl-CoA carboxylase carboxyl transferase subunit alpha: BHV42_00590; acetyl-CoA carboxylase carboxyl transferase subunit beta: BHV42_00585; acetyl-CoA carboxylase biotin carboxyl carrier protein: BHV42_03440.
2. Malonyl-CoA => Malonyl-[acyl-carrier protein]. Malonyl-CoA + Acyl-carrier protein <=> CoA + Malonyl-[acyl-carrier protein] (R01626, EC 2.3.1.39). Catalysed by [acyl-carrier-protein] S-malonyltransferase: BHV42_05190.
3. From the substrate of step 1: Acetyl-CoA => Acetyl-[acyl-carrier protein]. Reaction R01624. No gene is listed for this step.
4. Acetyl-[acyl-carrier protein] + Malonyl-[acyl-carrier protein] => Acetoacetyl-[acp]. Reaction R04355 (BHV42_05560, BHV42_05170, BHV42_05550), as in step 1 of reaction sequence 1.
Alternative to steps 3-4: Acetyl-CoA + Malonyl-[acyl-carrier protein] => Acetoacetyl-[acp]. Acetyl-CoA + Malonyl-[acyl-carrier protein] <=> Acetoacetyl-[acp] + CoA + CO2 (R10707, EC 2.3.1.180). Catalysed by 3-oxoacyl-[acyl-carrier-protein] synthase III: BHV42_05200.

## Further reactions
Hexadecanoic acid => Palmitoyl-CoA. ATP + Hexadecanoic acid + CoA <=> AMP + Palmitoyl-CoA + Diphosphate (R01280, EC 6.2.1.3). Catalysed by long-chain-fatty-acid---CoA ligase: BHV42_06740.
Hexadecanoyl-[acp] => 3-Oxostearoyl-[acp]. Hexadecanoyl-[acp] + Malonyl-[acyl-carrier protein] <=> 3-Oxostearoyl-[acp] + Acyl-carrier protein + CO2 (R07762, EC 2.3.1.179, 2.3.1.41). Catalysed by 3-oxoacyl-[acyl-carrier-protein] synthase I: BHV42_05560; 3-oxoacyl-[acyl-carrier-protein] synthase II: BHV42_05170, BHV42_05550.
3-Oxostearoyl-[acp] => (3R)-3-Hydroxyoctadecanoyl-[acyl-carrier protein]. 3-Oxostearoyl-[acp] + NADPH + H+ <=> (3R)-3-Hydroxyoctadecanoyl-[acyl-carrier protein] + NADP+ (R07763, EC 1.1.1.100). Catalysed by 3-oxoacyl-[acyl-carrier protein] reductase: BHV42_05180.
(3R)-3-Hydroxyoctadecanoyl-[acyl-carrier protein] => (2E)-Octadecenoyl-[acp]. (3R)-3-Hydroxyoctadecanoyl-[acyl-carrier protein] <=> (2E)-Octadecenoyl-[acp] + H2O (R07764, EC 2.3.1.-, 4.2.1.-). Catalysed by 3-hydroxyacyl-[acyl-carrier-protein] dehydratase: BHV42_06470.
(2E)-Octadecenoyl-[acp] => Octadecanoyl-[acyl-carrier protein]. (2E)-Octadecenoyl-[acp] + NADH + H+ <=> Octadecanoyl-[acyl-carrier protein] + NAD+ (R07765, EC 1.3.1.9). Catalysed by enoyl-[acyl-carrier protein] reductase I: BHV42_03740.

This pathway is Fatty acid metabolism - Candidatus Melainabacteria bacterium MEL.A1.
KEGG pathway mbf01212
Class: Pathway map

## Modules complete in this genome
beta-Oxidation, acyl-CoA synthesis (M00086)
Fatty acid biosynthesis, initiation (M00082)
Fatty acid biosynthesis, elongation (M00083)
